Lactobacillus sakei strain RI-516 (Tjmoutinho/Lactobacillus): Glycolysis / Gluconeogenesis
Organism: Latilactobacillus sakei
21 reactions and 27 genes.
The model file names no subsystems; reactions are grouped by the subsystem or pathway that their identifiers have in BiGG, VMH, KEGG or MetaCyc, so a group may be only a fragment of its pathway.

1. ITP:oxaloacetate carboxy-lyase (adding ITP; phosphoenolpyruvate-forming) (rxn00519_c), EC 4.1.1.32
   Oxaloacetate + ITP <-> CO2 + Phosphoenolpyruvate + IDP  (cytosol)
   Genes: 1599__SBML_DOTCSBML_DOT__peg_._864

2. ATP:pyruvate 2-O-phosphotransferase (rxn00148_c), EC 2.7.1.40
   ATP + Pyruvate <-> ADP + Phosphoenolpyruvate + H+  (cytosol)
   Genes: 1599__SBML_DOTCSBML_DOT__peg_._1618

3. 2-phospho-D-glycerate hydro-lyase (phosphoenolpyruvate-forming) (rxn00459_c), EC 4.2.1.11
   2-Phospho-D-glycerate <-> H2O + Phosphoenolpyruvate  (cytosol)
   Genes: 1599__SBML_DOTCSBML_DOT__peg_._1064

4. Salicin 6-phosphate glucohydrolase (rxn03482_c), EC 3.2.1.86
   H2O + Salicin-6P -> beta-D-Glucose 6-phosphate + Saligenin  (cytosol)
   Genes: (1599__SBML_DOTCSBML_DOT__peg_._1702 or 1599__SBML_DOTCSBML_DOT__peg_._1703 or 1599__SBML_DOTCSBML_DOT__peg_._336 or 1599__SBML_DOTCSBML_DOT__peg_._548) or (1599__SBML_DOTCSBML_DOT__peg_._1702 or 1599__SBML_DOTCSBML_DOT__peg_._1703 or 1599__SBML_DOTCSBML_DOT__peg_._336 or 1599__SBML_DOTCSBML_DOT__peg_._548)

5. beta-D-Glucose 6-phosphate ketol-isomerase (rxn02380_c), EC 5.3.1.9
   beta-D-Glucose 6-phosphate <-> D-fructose-6-phosphate  (cytosol)
   Genes: 1599__SBML_DOTCSBML_DOT__peg_._1785

6. ATP:beta-D-glucose 6-phosphotransferase (rxn01169_c), EC 2.7.1.1, 2.7.1.2
   ATP + beta-D-Glucose <-> ADP + H+ + beta-D-Glucose 6-phosphate  (cytosol)
   Genes: 1599__SBML_DOTCSBML_DOT__peg_._400

7. alpha-D-Glucose 6-phosphate ketol-isomerase (rxn01977_c), EC 5.1.3.15, 5.3.1.9
   D-glucose-6-phosphate <-> beta-D-Glucose 6-phosphate  (cytosol)
   Genes: 1599__SBML_DOTCSBML_DOT__peg_._1785

8. D-Glyceraldehyde-3-phosphate:NAD+ oxidoreductase(phosphorylating) (rxn00781_c), EC 1.2.1.12, 1.2.1.59
   NAD + Phosphate + Glyceraldehyde3-phosphate <-> NADH + H+ + 1,3-Bisphospho-D-glycerate  (cytosol)
   Genes: 1599__SBML_DOTCSBML_DOT__peg_._1061

9. ATP:3-phospho-D-glycerate 1-phosphotransferase (rxn01100_c), EC 2.7.2.3
   ATP + 3-Phosphoglycerate <-> ADP + 1,3-Bisphospho-D-glycerate  (cytosol)
   Genes: 1599__SBML_DOTCSBML_DOT__peg_._1062

10. 3-phospho-D-glycerate 1,2-phosphomutase (rxn01216_c), EC 5.4.2.1, 5.4.2.4
   H+ + 1,3-Bisphospho-D-glycerate <-> DPG  (cytosol)
   Genes: 1599__SBML_DOTCSBML_DOT__peg_._456

11. GTP:oxaloacetate carboxy-lyase (adding GTP;phosphoenolpyruvate-forming) (rxn00305_c), EC 4.1.1.32
   Oxaloacetate + GTP -> CO2 + GDP + Phosphoenolpyruvate  (cytosol)
   Genes: 1599__SBML_DOTCSBML_DOT__peg_._864

12. (S)-Lactate:NAD+ oxidoreductase (rxn00499_c), EC 1.1.1.27
   NAD + L-Lactate <-> NADH + Pyruvate + H+  (cytosol)
   Genes: (1599__SBML_DOTCSBML_DOT__peg_._1673 or 1599__SBML_DOTCSBML_DOT__peg_._481) or (1599__SBML_DOTCSBML_DOT__peg_._1673 or 1599__SBML_DOTCSBML_DOT__peg_._481)

13. pyruvate:thiamin diphosphate acetaldehydetransferase (decarboxylating) (rxn00011_c), EC 1.2.4.1, 2.2.1.6, 4.1.1.1
   Pyruvate + TPP + H+ -> CO2 + 2-Hydroxyethyl-ThPP  (cytosol)
   Genes: 1599__SBML_DOTCSBML_DOT__peg_._717 or (1599__SBML_DOTCSBML_DOT__peg_._1342 and 1599__SBML_DOTCSBML_DOT__peg_._1343)

14. 2-(alpha-Hydroxyethyl)thiamine diphosphate:lipoamide (rxn02342_c), EC 1.2.4.1
   Lipoamide + 2-Hydroxyethyl-ThPP <-> TPP + S-Acetyldihydrolipoamide  (cytosol)
   Genes: 1599__SBML_DOTCSBML_DOT__peg_._1342 and 1599__SBML_DOTCSBML_DOT__peg_._1343

15. acetyl-CoA:enzyme N6-(dihydrolipoyl)lysine S-acetyltransferase (rxn01871_c), EC 2.3.1.12
   Acetyl-CoA + Dihydrolipoamide <-> CoA + S-Acetyldihydrolipoamide  (cytosol)
   Genes: 1599__SBML_DOTCSBML_DOT__peg_._1344

16. D-glyceraldehyde-3-phosphate aldose-ketose-isomerase (rxn00747_c), EC 5.3.1.1
   Glyceraldehyde3-phosphate <-> Glycerone-phosphate  (cytosol)
   Genes: 1599__SBML_DOTCSBML_DOT__peg_._1063

17. D-Glucose-1-phosphate:D-glucose-1-phosphate 6-phosphotransferase (rxn00705_c), EC 2.7.1.41
   2 H+ + 2 Glucose-1-phosphate <-> D-Glucose + alpha-D-glucose-1,6-biphosphate  (cytosol)
   Genes: 1599__SBML_DOTCSBML_DOT__peg_._1837

18. D-glucose 1-epimerase (rxn01171_c), EC 5.1.3.3
   D-Glucose <-> beta-D-Glucose  (cytosol)
   Genes: 1599__SBML_DOTCSBML_DOT__peg_._56

19. Arbutin 6-phosphate glucohydrolase (rxn03481_c), EC 3.2.1.86
   H2O + Arbutin-6P -> Quinol + beta-D-Glucose 6-phosphate  (cytosol)
   Genes: (1599__SBML_DOTCSBML_DOT__peg_._1702 or 1599__SBML_DOTCSBML_DOT__peg_._1703 or 1599__SBML_DOTCSBML_DOT__peg_._336 or 1599__SBML_DOTCSBML_DOT__peg_._548) or (1599__SBML_DOTCSBML_DOT__peg_._1702 or 1599__SBML_DOTCSBML_DOT__peg_._1703 or 1599__SBML_DOTCSBML_DOT__peg_._336 or 1599__SBML_DOTCSBML_DOT__peg_._548)

20. 2-Phospho-D-glycerate 2,3-phosphomutase (rxn01106_c), EC 5.4.2.1, 5.4.2.11, 5.4.2.12
   2-Phospho-D-glycerate <-> 3-Phosphoglycerate  (cytosol)
   Genes: 1599__SBML_DOTCSBML_DOT__peg_._1122 or 1599__SBML_DOTCSBML_DOT__peg_._312

21. Ethanol:NAD+ oxidoreductase (rxn00543_c), EC 1.1.1.1, 1.1.1.71
   NAD + Ethanol <-> NADH + H+ + Acetaldehyde  (cytosol)
   Genes: (1599__SBML_DOTCSBML_DOT__peg_._1022 or 1599__SBML_DOTCSBML_DOT__peg_._1916 or 1599__SBML_DOTCSBML_DOT__peg_._433 or 1599__SBML_DOTCSBML_DOT__peg_._622) or (1599__SBML_DOTCSBML_DOT__peg_._1022 or 1599__SBML_DOTCSBML_DOT__peg_._1916 or 1599__SBML_DOTCSBML_DOT__peg_._433 or 1599__SBML_DOTCSBML_DOT__peg_._622)

Genes: 1599__SBML_DOTCSBML_DOT__peg_._1342, 1599__SBML_DOTCSBML_DOT__peg_._1343, 1599__SBML_DOTCSBML_DOT__peg_._864, 1599__SBML_DOTCSBML_DOT__peg_._1618, 1599__SBML_DOTCSBML_DOT__peg_._1702, 1599__SBML_DOTCSBML_DOT__peg_._1703, 1599__SBML_DOTCSBML_DOT__peg_._336, 1599__SBML_DOTCSBML_DOT__peg_._548, 1599__SBML_DOTCSBML_DOT__peg_._1061, 1599__SBML_DOTCSBML_DOT__peg_._1785, 1599__SBML_DOTCSBML_DOT__peg_._1673, 1599__SBML_DOTCSBML_DOT__peg_._481, 1599__SBML_DOTCSBML_DOT__peg_._1063, 1599__SBML_DOTCSBML_DOT__peg_._1344, 1599__SBML_DOTCSBML_DOT__peg_._400, 1599__SBML_DOTCSBML_DOT__peg_._1837, 1599__SBML_DOTCSBML_DOT__peg_._1062, 1599__SBML_DOTCSBML_DOT__peg_._1122, 1599__SBML_DOTCSBML_DOT__peg_._312, 1599__SBML_DOTCSBML_DOT__peg_._1022, 1599__SBML_DOTCSBML_DOT__peg_._1916, 1599__SBML_DOTCSBML_DOT__peg_._433, 1599__SBML_DOTCSBML_DOT__peg_._622, 1599__SBML_DOTCSBML_DOT__peg_._717, 1599__SBML_DOTCSBML_DOT__peg_._1064, 1599__SBML_DOTCSBML_DOT__peg_._456, 1599__SBML_DOTCSBML_DOT__peg_._56